One subsystem of A3R06 (sirno/niche_expansion_data), a genome-scale metabolic model of an organism or community that the file does not name: 21 reactions and 24 genes.
The model file names no subsystems; reactions are grouped by the subsystem or pathway that their identifiers have in BiGG, VMH, KEGG or MetaCyc, so a group may be only a fragment of its pathway.

1. 3-hydroxyisobutyryl-CoA hydrolase, EC 3.1.2.4
   H2O + (S)-3-Hydroxyisobutyryl-CoA -> CoA + H+ + 3-Hydroxy-2-methylpropanoate  (cytosol)

2. 3-hydroxyisobutyrate dehydrogenase, EC 1.1.1.35
   NAD+ + 3-Hydroxy-2-methylpropanoate -> H+ + NADH + (S)-Methylmalonate semialdehyde  (cytosol)
   Genes: SEED_fig_6666666_289160_peg_1873 or SEED_fig_6666666_289160_peg_3382

3. Acetolactate synthase, EC 2.2.1.6
   H+ + 2 Pyruvate -> (S)-2-Acetolactate + CO2  (cytosol)
   Genes: SEED_fig_6666666_289160_peg_1168 or SEED_fig_6666666_289160_peg_1452 or SEED_fig_6666666_289160_peg_2117 or SEED_fig_6666666_289160_peg_2482 or SEED_fig_6666666_289160_peg_934 or (SEED_fig_6666666_289160_peg_1168 and SEED_fig_6666666_289160_peg_2117) or (SEED_fig_6666666_289160_peg_2117 and SEED_fig_6666666_289160_peg_2118)

4. Ketol-acid reductoisomerase (2,3-dihydroxy-3-methylbutanoate), EC 1.1.1.86
   (R)-2,3-Dihydroxy-3-methylbutanoate + NADP+ <-> (S)-2-Acetolactate + H+ + NADPH  (cytosol)
   Genes: SEED_fig_6666666_289160_peg_2786

5. Acyl CoA dehydrogenase  isobutyryl CoA, EC 1.3.99.2
   O2 + 2 Isobutyryl-CoA -> 2 H2O + 2 2-Methylprop-2-enoyl-CoA  (cytosol)
   Genes: SEED_fig_6666666_289160_peg_1871

6. Dihydroxy-acid dehydratase (2,3-dihydroxy-3-methylbutanoate), EC 4.2.1.9
   (R)-2,3-Dihydroxy-3-methylbutanoate -> 3-Methyl-2-oxobutanoate + H2O  (cytosol)
   Genes: SEED_fig_6666666_289160_peg_3240 or SEED_fig_6666666_289160_peg_3557 or SEED_fig_6666666_289160_peg_3572

7. 2-isopropylmalate synthase, EC 2.3.3.13
   3-Methyl-2-oxobutanoate + Acetyl-CoA + H2O -> 3-Carboxy-3-hydroxy-4-methylpentanoate + CoA + H+  (cytosol)
   Genes: SEED_fig_6666666_289160_peg_1815 or SEED_fig_6666666_289160_peg_2802

8. 2-isopropylmalate hydratase, EC 4.2.1.33
   2-Isopropylmaleate + H2O <-> 3-Carboxy-3-hydroxy-4-methylpentanoate  (cytosol)
   Genes: SEED_fig_6666666_289160_peg_3596 or (SEED_fig_6666666_289160_peg_3596 and SEED_fig_6666666_289160_peg_3597)

9. Valine dehydrogenase, EC 1.4.1.23, 1.4.1.9
   H2O + NAD+ + L-Valine <-> 3-Methyl-2-oxobutanoate + H+ + NADH + Ammonium  (cytosol)
   Genes: SEED_fig_6666666_289160_peg_3913

10. Valine transaminase, EC 2.6.1.6
   2-Oxoglutarate + L-Valine <-> 3-Methyl-2-oxobutanoate + L-Glutamate  (cytosol)
   Genes: SEED_fig_6666666_289160_peg_4089

11. Isoleucine transaminase, EC 2.6.1.42
   2-Oxoglutarate + L-Isoleucine <-> (S)-3-Methyl-2-oxopentanoate + L-Glutamate  (cytosol)
   Genes: SEED_fig_6666666_289160_peg_4089

12. Leucine transaminase, EC 2.6.1.67
   2-Oxoglutarate + L-Leucine <-> 4-Methyl-2-oxopentanoate + L-Glutamate  (cytosol)
   Genes: SEED_fig_6666666_289160_peg_4089

13. Leucine transaminase (irreversible), EC 2.6.1.67
   4-Methyl-2-oxopentanoate + L-Glutamate -> 2-Oxoglutarate + L-Leucine  (cytosol)
   Genes: SEED_fig_6666666_289160_peg_3732 or SEED_fig_6666666_289160_peg_4089

14. L leucine dehydrogenase, EC 1.4.1.9
   H2O + L-Leucine + NAD+ <-> 4-Methyl-2-oxopentanoate + H+ + NADH + Ammonium  (cytosol)
   Genes: SEED_fig_6666666_289160_peg_3913

15. 3-isopropylmalate dehydrogenase, EC 1.1.1.85
   3-Carboxy-2-hydroxy-4-methylpentanoate + NAD+ -> 3-Carboxy-4-methyl-2-oxopentanoate + H+ + NADH  (cytosol)
   Genes: SEED_fig_6666666_289160_peg_3273

16. 2-Oxo-4-methyl-3-carboxypentanoate decarboxylation, EC 1.1.1.85
   3-Carboxy-4-methyl-2-oxopentanoate + H+ -> 4-Methyl-2-oxopentanoate + CO2  (cytosol)
   Genes: none (spontaneous)

17. 3-isopropylmalate dehydratase, EC 4.2.1.33
   3-Carboxy-2-hydroxy-4-methylpentanoate <-> 2-Isopropylmaleate + H2O  (cytosol)
   Genes: SEED_fig_6666666_289160_peg_3596 or (SEED_fig_6666666_289160_peg_3596 and SEED_fig_6666666_289160_peg_3597)

18. L-threonine deaminase, EC 4.3.1.19
   L-Threonine -> 2-Oxobutanoate + Ammonium  (cytosol)
   Genes: SEED_fig_6666666_289160_peg_3826 or SEED_fig_6666666_289160_peg_4045 or SEED_fig_6666666_289160_peg_4177

19. 2-aceto-2-hydroxybutanoate synthase, EC 2.2.1.6
   2-Oxobutanoate + H+ + Pyruvate -> (S)-2-Aceto-2-hydroxybutanoate + CO2  (cytosol)
   Genes: SEED_fig_6666666_289160_peg_1168 or SEED_fig_6666666_289160_peg_1452 or SEED_fig_6666666_289160_peg_2117 or SEED_fig_6666666_289160_peg_2482 or (SEED_fig_6666666_289160_peg_1168 and SEED_fig_6666666_289160_peg_2117) or (SEED_fig_6666666_289160_peg_2117 and SEED_fig_6666666_289160_peg_2118)

20. Ketol-acid reductoisomerase (2-Acetolactate), EC 1.1.1.86
   (S)-2-Aceto-2-hydroxybutanoate + H+ + NADPH <-> (R)-2,3-Dihydroxy-3-methylpentanoate + NADP+  (cytosol)
   Genes: SEED_fig_6666666_289160_peg_2786

21. Dihydroxy-acid dehydratase (2,3-dihydroxy-3-methylpentanoate), EC 4.2.1.9
   (R)-2,3-Dihydroxy-3-methylpentanoate -> (S)-3-Methyl-2-oxopentanoate + H2O  (cytosol)
   Genes: SEED_fig_6666666_289160_peg_3240 or SEED_fig_6666666_289160_peg_3557 or SEED_fig_6666666_289160_peg_3572

Genes: SEED_fig_6666666_289160_peg_1168, SEED_fig_6666666_289160_peg_1452, SEED_fig_6666666_289160_peg_2117, SEED_fig_6666666_289160_peg_2482, SEED_fig_6666666_289160_peg_2118, SEED_fig_6666666_289160_peg_934, SEED_fig_6666666_289160_peg_1871, SEED_fig_6666666_289160_peg_3240, SEED_fig_6666666_289160_peg_3557, SEED_fig_6666666_289160_peg_3572, SEED_fig_6666666_289160_peg_1873, SEED_fig_6666666_289160_peg_3382, SEED_fig_6666666_289160_peg_4089, SEED_fig_6666666_289160_peg_3273, SEED_fig_6666666_289160_peg_3596, SEED_fig_6666666_289160_peg_3597, SEED_fig_6666666_289160_peg_1815, SEED_fig_6666666_289160_peg_2802, SEED_fig_6666666_289160_peg_2786, SEED_fig_6666666_289160_peg_3732, SEED_fig_6666666_289160_peg_3913, SEED_fig_6666666_289160_peg_3826, SEED_fig_6666666_289160_peg_4045, SEED_fig_6666666_289160_peg_4177

Subsystem: Valine, leucine, and isoleucine metabolism